MGYG000308428.gff (ParkinsonLab/ChickenGIT_modeling): poly(glycerol phosphate) wall teichoic acid biosynthesis
Organism: an organism or community that the file does not name
8 reactions and 4 genes.

1. ATP phosphohydrolase (protein-secreting), EC 7.5.2.4, 3.6.3.40
   H2O + ATP => Phosphate + H+ + ADP  (cytosol)
   Genes: MGYG000308428_63_30677_29229 or MGYG000308428_8_53605_52901

2. UDP-N-acetyl-D-glucosamine 2-epimerase, EC 5.1.3.14
   H2O + UDP-N-acetylglucosamine => UDP + N-Acetyl-D-mannosamine  (cytosol)
   Genes: MGYG000308428_6_36329_37435

3. UDP-N-acetyl-D-glucosamine 2-epimerase, EC 5.1.3.14
   UDP-N-acetylglucosamine <=> UDP-N-acetyl-D-mannosamine  (cytosol)
   Genes: MGYG000308428_6_36329_37435

4. N-acetyl-D-mannosamine N-acetylmannosaminohydrolase, EC 5.1.3.14
   H2O + UDP-N-acetyl-D-mannosamine => UDP + N-Acetyl-D-mannosamine  (cytosol)
   Genes: MGYG000308428_6_36329_37435

5. Teichoic acid (unsubstituted) export, EC 7.5.2.4, 3.6.3.40
   Prenol-45n teichoic acid + Peptidoglycan polymer (n-1 subunits) <=> H+ + Undecaprenylphosphate + glycerol teichoic acid (n=45), linked, unsubstituted  (cytosol)
   Genes: MGYG000308428_8_53605_52901

6. UDP-N-acetyl-D-glucosamine:undecaprenyl-phosphate N-acetyl-D-glucosamine phosphotransferase, EC 2.7.8.33
   UDP-N-acetylglucosamine + Undecaprenylphosphate <=> UMP + Undecaprenyl diphospho N-acetyl-glucosamine  (cytosol)
   Genes: MGYG000308428_57_30695_29811

7. Teichoic acid (glucose substituted) export, EC 7.5.2.4, 3.6.3.40
   Peptidoglycan polymer (n-1 subunits) + Prenol-45n teichoic acid-glucose substituted <=> H+ + Undecaprenylphosphate + glycerol teichoic acid (n=45), linked, glucose substituted  (cytosol)
   Genes: MGYG000308428_8_53605_52901

8. Teichoic acid (D-alanine substituted) export, EC 7.5.2.4, 3.6.3.40
   Peptidoglycan polymer (n-1 subunits) + Prenol-45n teichoic acid-alanine substituted <=> H+ + Undecaprenylphosphate + glycerol teichoic acid (n=45), linked, D-ala substituted  (cytosol)
   Genes: MGYG000308428_8_53605_52901